Pathway: Nucleotide metabolism - Hahella aquimaris
KEGG pathway hahh01232
Organism: Hahella aquimaris (Prokaryotes > Bacteria > other Gammaproteobacteria > Hahella)
Derived from the reference map by orthology, which does not show that the pathway is active here.
Class: Pathway map

Deoxyribonucleotide biosynthesis, ADP/GDP/CDP/UDP => dATP/dGTP/dCTP/dUTP (module M00053, complete in this genome)
1. ADP => dADP. dADP + Thioredoxin disulfide + H2O <=> Thioredoxin + ADP (R02017, EC 1.17.4.1). Catalysed by ribonucleoside-diphosphate reductase alpha chain: O5O45_03290, O5O45_25895; ribonucleoside-diphosphate reductase beta chain: O5O45_25900.
2. dADP <=> dATP. ATP + dADP <=> ADP + dATP (R01137, EC 2.7.4.6). Catalysed by nucleoside-diphosphate kinase: ndk (O5O45_15345).
3. New starting compound: GDP => dGDP. dGDP + Thioredoxin disulfide + H2O <=> GDP + Thioredoxin (R02019, EC 1.17.4.1). Catalysed by ribonucleoside-diphosphate reductase alpha chain: O5O45_03290, O5O45_25895; ribonucleoside-diphosphate reductase beta chain: O5O45_25900.
4. dGDP <=> dGTP. ATP + dGDP <=> ADP + dGTP (R01857, EC 2.7.4.6). Catalysed by nucleoside-diphosphate kinase: ndk.
5. New starting compound: CDP => dCDP. dCDP + Thioredoxin disulfide + H2O <=> Thioredoxin + CDP (R02024, EC 1.17.4.1). Catalysed by ribonucleoside-diphosphate reductase alpha chain: O5O45_03290, O5O45_25895; ribonucleoside-diphosphate reductase beta chain: O5O45_25900.
6. dCDP <=> dCTP. ATP + dCDP <=> ADP + dCTP (R02326, EC 2.7.4.6). Catalysed by nucleoside-diphosphate kinase: ndk.
7. New starting compound: UDP <=> dUDP. dUDP + Thioredoxin disulfide + H2O <=> Thioredoxin + UDP (R02018, EC 1.17.4.1). Catalysed by ribonucleoside-diphosphate reductase alpha chain: O5O45_03290, O5O45_25895; ribonucleoside-diphosphate reductase beta chain: O5O45_25900.
8. dUDP <=> dUTP. ATP + dUDP <=> ADP + dUTP (R02331, EC 2.7.4.6). Catalysed by nucleoside-diphosphate kinase: ndk.

Pyrimidine deoxyribonucleotide biosynthesis, UDP => dTTP (module M00938, complete in this genome)
1. UDP <=> dUDP. Reaction R02018 (O5O45_03290, O5O45_25895, O5O45_25900), as in step 7 of module M00053.
2. dUDP <=> dUTP. Reaction R02331 (ndk), as in step 8 of module M00053.
3. dUTP => dUMP. dUTP + H2O <=> dUMP + Diphosphate (R02100, EC 3.6.1.23). Catalysed by dUTP diphosphatase: dut (O5O45_21165).
4. dUMP => dTMP. dUMP + 5,10-Methylenetetrahydrofolate <=> Dihydrofolate + dTMP (R02101, EC 2.1.1.45). Catalysed by thymidylate synthase: thyA (O5O45_30900).
5. dTMP => dTDP. ATP + dTMP <=> ADP + dTDP (R02094, EC 2.7.4.9). Catalysed by dTMP kinase: tmk (O5O45_05020).
6. dTDP <=> dTTP. ATP + dTDP <=> ADP + dTTP (R02093, EC 2.7.4.6). Catalysed by nucleoside-diphosphate kinase: ndk.

Guanine ribonucleotide biosynthesis, IMP => GDP,GTP (module M00050, complete in this genome)
1. IMP => Xanthosine 5'-phosphate. IMP + NAD+ + H2O <=> Xanthosine 5'-phosphate + NADH + H+ (R01130, EC 1.1.1.205). Catalysed by IMP dehydrogenase: guaB (O5O45_03055).
2. Xanthosine 5'-phosphate => GMP. ATP + Xanthosine 5'-phosphate + Ammonia <=> AMP + Diphosphate + GMP (R01230, EC 6.3.5.2). Catalysed by GMP synthase (glutamine-hydrolysing): guaA (O5O45_03060), O5O45_15675. Alternatively: ATP + Xanthosine 5'-phosphate + L-Glutamine + H2O <=> AMP + Diphosphate + GMP + L-Glutamate (R01231, EC 6.3.5.2). Catalysed by GMP synthase (glutamine-hydrolysing): guaA, O5O45_15675.
3. GMP <=> GDP. ATP + GMP <=> ADP + GDP (R00332, EC 2.7.4.8). Catalysed by guanylate kinase: gmk (O5O45_28695).
4. GDP <=> GTP. ATP + GDP <=> ADP + GTP (R00330, EC 2.7.4.6). Catalysed by nucleoside-diphosphate kinase: ndk.

Pyrimidine ribonucleotide biosynthesis, UMP => UDP/UTP,CDP/CTP (module M00052, complete in this genome)
1. UMP <=> UDP. ATP + UMP <=> ADP + UDP (R00158, EC 2.7.4.22). Catalysed by uridylate kinase: pyrH (O5O45_01690).
2. UDP <=> UTP. ATP + UDP <=> ADP + UTP (R00156, EC 2.7.4.6). Catalysed by nucleoside-diphosphate kinase: ndk.
3. UTP => CTP. ATP + UTP + Ammonia <=> ADP + Orthophosphate + CTP (R00571, EC 6.3.4.2). Catalysed by CTP synthase: O5O45_17105. Alternatively: ATP + UTP + L-Glutamine + H2O <=> ADP + Orthophosphate + CTP + L-Glutamate (R00573, EC 6.3.4.2). Catalysed by CTP synthase: O5O45_17105.
4. CTP <=> CDP. ATP + CDP <=> ADP + CTP (R00570, EC 2.7.4.6). Catalysed by nucleoside-diphosphate kinase: ndk.

Adenine ribonucleotide degradation, AMP => Urate (module M00958, complete in this genome)
1. AMP => IMP. Reaction R00181. No gene is listed for this step.
2. IMP => Inosine. IMP + H2O <=> Inosine + Orthophosphate (R01126, EC 3.1.3.5, 3.1.3.-). Catalysed by 5'/3'-nucleotidase: surE (O5O45_17045); 5'-nucleotidase / UDP-sugar diphosphatase: ushA (O5O45_05380), O5O45_23660; GMP/IMP 5'-nucleotidase: yrfG (O5O45_23010).
3. From the substrate of step 1: AMP => Adenosine. AMP + H2O <=> Adenosine + Orthophosphate (R00183, EC 3.1.3.5). Catalysed by 5'/3'-nucleotidase: surE; 5'-nucleotidase / UDP-sugar diphosphatase: ushA, O5O45_23660.
4. Adenosine => Inosine. Adenosine + H2O <=> Inosine + Ammonia (R01560, EC 3.5.4.4). Catalysed by purine-nucleoside/S-methyl-5'-thioadenosine phosphorylase / adenosine deaminase: pgeF (O5O45_30550).
5. Inosine <=> Hypoxanthine. Inosine + Orthophosphate <=> Hypoxanthine + alpha-D-Ribose 1-phosphate (R01863, EC 2.4.2.1). Catalysed by purine-nucleoside phosphorylase: deoD (O5O45_11160); purine-nucleoside/S-methyl-5'-thioadenosine phosphorylase / adenosine deaminase: pgeF; purine/pyrimidine-nucleoside phosphorylase: O5O45_02515.
6. Hypoxanthine => Xanthine. Hypoxanthine + NAD+ + H2O <=> Xanthine + NADH + H+ (R01768, EC 1.17.1.4). Catalysed by xanthine dehydrogenase small subunit: xdhA (O5O45_20810); xanthine dehydrogenase large subunit: xdhB (O5O45_20815).
7. Xanthine => Urate. Xanthine + NAD+ + H2O <=> Urate + NADH + H+ (R02103, EC 1.17.1.4). Catalysed by xanthine dehydrogenase small subunit: xdhA; xanthine dehydrogenase large subunit: xdhB.

Adenine ribonucleotide biosynthesis, IMP => ADP,ATP (module M00049, complete in this genome)
1. IMP => N6-(1,2-Dicarboxyethyl)-AMP. GTP + IMP + L-Aspartate <=> GDP + Orthophosphate + N6-(1,2-Dicarboxyethyl)-AMP (R01135, EC 6.3.4.4). Catalysed by adenylosuccinate synthase: O5O45_01130.
2. N6-(1,2-Dicarboxyethyl)-AMP => AMP. N6-(1,2-Dicarboxyethyl)-AMP <=> Fumarate + AMP (R01083, EC 4.3.2.2). Catalysed by adenylosuccinate lyase: purB (O5O45_05440).
3. AMP <=> ADP. ATP + AMP <=> 2 ADP (R00127, EC 2.7.4.3). Catalysed by adenylate kinase: adk (O5O45_17325).
4. ADP <=> ATP. ATP + NDP <=> ADP + Nucleoside triphosphate (R00331, EC 2.7.4.6). Catalysed by nucleoside-diphosphate kinase: ndk.

Guanine ribonucleotide degradation, GMP => Urate (module M00959, complete in this genome)
1. GMP => Guanosine. GMP + H2O <=> Guanosine + Orthophosphate (R01227, EC 3.1.3.5, 3.1.3.-). Catalysed by 5'/3'-nucleotidase: surE; 5'-nucleotidase / UDP-sugar diphosphatase: ushA, O5O45_23660; GMP/IMP 5'-nucleotidase: yrfG.
2. Guanosine <=> Guanine. Guanosine + Orthophosphate <=> Guanine + alpha-D-Ribose 1-phosphate (R02147, EC 2.4.2.1). Catalysed by purine-nucleoside phosphorylase: deoD; purine-nucleoside/S-methyl-5'-thioadenosine phosphorylase / adenosine deaminase: pgeF; purine/pyrimidine-nucleoside phosphorylase: O5O45_02515.
3. Guanine => Xanthine. Guanine + H2O <=> Xanthine + Ammonia (R01676, EC 3.5.4.3). Catalysed by guanine deaminase: guaD (O5O45_20850).
4. Xanthine => Urate. Reaction R02103 (xdhA, xdhB), as in step 7 of module M00958.

Further reactions
* AMP => Adenine. AMP + H2O <=> Adenine + D-Ribose 5-phosphate (R00182, EC 3.2.2.4). Catalysed by pyrimidine/purine-5'-nucleotide nucleosidase: ppnN (O5O45_22775).
* Adenine => Hypoxanthine. Adenine + H2O <=> Hypoxanthine + Ammonia (R01244, EC 3.5.4.2). Catalysed by adenine deaminase: O5O45_18710.
* Hypoxanthine => IMP. IMP + Diphosphate <=> Hypoxanthine + 5-Phospho-alpha-D-ribose 1-diphosphate (R01132, EC 2.4.2.8). Catalysed by hypoxanthine phosphoribosyltransferase: O5O45_22250.
* dGTP => Deoxyguanosine. dGTP + H2O <=> Deoxyguanosine + Triphosphate (R01856, EC 3.1.5.1). Catalysed by dGTPase: O5O45_06825.
* dGMP => Deoxyguanosine. dGMP + H2O <=> Deoxyguanosine + Orthophosphate (R01968, EC 3.1.3.5, 3.1.3.89). Catalysed by 5'/3'-nucleotidase: surE; 5'-deoxynucleotidase: yfbR (O5O45_09060); 5'-nucleotidase / UDP-sugar diphosphatase: ushA, O5O45_23660.
* Deoxyguanosine <=> Guanine. Deoxyguanosine + Orthophosphate <=> Guanine + 2-Deoxy-D-ribose 1-phosphate (R01969, EC 2.4.2.1). Catalysed by purine-nucleoside phosphorylase: deoD.
* Guanine => GMP. GMP + Diphosphate <=> Guanine + 5-Phospho-alpha-D-ribose 1-diphosphate (R01229, EC 2.4.2.22, 2.4.2.8). Catalysed by hypoxanthine phosphoribosyltransferase: O5O45_22250; xanthine phosphoribosyltransferase: gpt (O5O45_20860).
* dGMP <=> dGDP. ATP + dGMP <=> ADP + dGDP (R02090, EC 2.7.4.8). Catalysed by guanylate kinase: gmk.
* CMP => Cytosine. CMP + H2O <=> Cytosine + D-Ribose 5-phosphate (R00510, EC 3.2.2.10). Catalysed by pyrimidine/purine-5'-nucleotide nucleosidase: ppnN.
* Cytosine => Uracil. Cytosine + H2O <=> Uracil + Ammonia (R00974, EC 3.5.4.1). Catalysed by cytosine/creatinine deaminase: codA (O5O45_02165).
* Uracil => UMP. UMP + Diphosphate <=> Uracil + 5-Phospho-alpha-D-ribose 1-diphosphate (R00966, EC 2.4.2.9). Catalysed by uracil phosphoribosyltransferase: upp (O5O45_19125), upp (O5O45_20865); pyrimidine operon attenuation protein / uracil phosphoribosyltransferase: pyrR (O5O45_23065).
* UMP => Uridine. UMP + H2O <=> Uridine + Orthophosphate (R00963, EC 3.1.3.5). Catalysed by 5'/3'-nucleotidase: surE; 5'-nucleotidase / UDP-sugar diphosphatase: ushA, O5O45_23660.
* Uridine => UMP. ATP + Uridine <=> ADP + UMP (R00964, EC 2.7.1.48). Catalysed by uridine kinase: udk (O5O45_24890).
* UMP => Uracil. UMP + H2O <=> Uracil + D-Ribose 5-phosphate (R12955, EC 3.2.2.10). Catalysed by pyrimidine/purine-5'-nucleotide nucleosidase: ppnN.
* Uridine => UMP. GTP + Uridine <=> GDP + UMP (R00968, EC 2.7.1.48). Catalysed by uridine kinase: udk.
* Uridine <=> Uracil. Uridine + Orthophosphate <=> Uracil + alpha-D-Ribose 1-phosphate (R01876, EC 2.4.2.2). Catalysed by purine/pyrimidine-nucleoside phosphorylase: O5O45_02515.
* CMP => Cytidine. CMP + H2O <=> Cytidine + Orthophosphate (R00511, EC 3.1.3.5). Catalysed by 5'/3'-nucleotidase: surE; 5'-nucleotidase / UDP-sugar diphosphatase: ushA, O5O45_23660.
* Cytidine => CMP. ATP + Cytidine <=> ADP + CMP (R00513, EC 2.7.1.48). Catalysed by uridine kinase: udk.
* CMP <=> CDP. ATP + CMP <=> ADP + CDP (R00512, EC 2.7.4.25). Catalysed by CMP/dCMP kinase: cmk (O5O45_02865).
* Cytidine => CMP. GTP + Cytidine <=> GDP + CMP (R00517, EC 2.7.1.48). Catalysed by uridine kinase: udk.
* Cytidine <=> Cytosine. Cytidine + Orthophosphate <=> Cytosine + alpha-D-Ribose 1-phosphate (R02296, EC 2.4.2.2). Catalysed by purine/pyrimidine-nucleoside phosphorylase: O5O45_02515.
* dUMP => dUDP. ATP + dUMP <=> ADP + dUDP (R02098, EC 2.7.4.9). Catalysed by dTMP kinase: tmk.
* dUMP => Deoxyuridine. dUMP + H2O <=> Deoxyuridine + Orthophosphate (R02102, EC 3.1.3.5, 3.1.3.89). Catalysed by 5'/3'-nucleotidase: surE; 5'-deoxynucleotidase: yfbR; 5'-nucleotidase / UDP-sugar diphosphatase: ushA, O5O45_23660.
* dCMP => Deoxycytidine. dCMP + H2O <=> Deoxycytidine + Orthophosphate (R01664, EC 3.1.3.5, 3.1.3.89). Catalysed by 5'/3'-nucleotidase: surE; 5'-deoxynucleotidase: yfbR; 5'-nucleotidase / UDP-sugar diphosphatase: ushA, O5O45_23660.
* dCMP <=> dCDP. ATP + dCMP <=> ADP + dCDP (R01665, EC 2.7.4.25). Catalysed by CMP/dCMP kinase: cmk.
* dCTP => dUTP. dCTP + H2O <=> dUTP + Ammonia (R02325, EC 3.5.4.13). Catalysed by dCTP deaminase: dcd (O5O45_16935).
* dTMP => Thymidine. dTMP + H2O <=> Thymidine + Orthophosphate (R01569, EC 3.1.3.5, 3.1.3.89). Catalysed by 5'/3'-nucleotidase: surE; 5'-deoxynucleotidase: yfbR; 5'-nucleotidase / UDP-sugar diphosphatase: ushA, O5O45_23660.
* dTMP => Thymine. dTMP + H2O <=> Thymine + 2-Deoxy-D-ribose 1-phosphate (R12956, EC 3.2.2.10). Catalysed by pyrimidine/purine-5'-nucleotide nucleosidase: ppnN.
* Thymidine <=> Thymine. Thymidine + Orthophosphate <=> Thymine + 2-Deoxy-D-ribose 1-phosphate (R01570, EC 2.4.2.2, 2.4.2.4). Catalysed by thymidine phosphorylase: O5O45_18650; purine/pyrimidine-nucleoside phosphorylase: O5O45_02515.
* dTTP => dTMP. dTTP + H2O <=> dTMP + Diphosphate (R11323, EC 3.6.1.9, 3.6.1.-). Catalysed by nucleoside triphosphate diphosphatase: mazG (O5O45_17345); nucleoside triphosphate pyrophosphatase: O5O45_01325.
* Adenosine <=> Adenine. Adenosine + Orthophosphate <=> Adenine + alpha-D-Ribose 1-phosphate (R01561, EC 2.4.2.1). Catalysed by purine-nucleoside phosphorylase: deoD; purine-nucleoside/S-methyl-5'-thioadenosine phosphorylase / adenosine deaminase: pgeF; purine/pyrimidine-nucleoside phosphorylase: O5O45_02515.
* Xanthine => Xanthosine 5'-phosphate. Xanthosine 5'-phosphate + Diphosphate <=> Xanthine + 5-Phospho-alpha-D-ribose 1-diphosphate (R02142, EC 2.4.2.22, 2.4.2.8). Catalysed by hypoxanthine phosphoribosyltransferase: O5O45_22250; xanthine phosphoribosyltransferase: gpt.
* Xanthosine 5'-phosphate => Xanthosine. Xanthosine 5'-phosphate + H2O <=> Xanthosine + Orthophosphate (R02719, EC 3.1.3.5). Catalysed by 5'/3'-nucleotidase: surE; 5'-nucleotidase / UDP-sugar diphosphatase: ushA, O5O45_23660.
* Xanthosine <=> Xanthine. Xanthosine + Orthophosphate <=> Xanthine + alpha-D-Ribose 1-phosphate (R02297, EC 2.4.2.1). Catalysed by purine-nucleoside phosphorylase: deoD; purine/pyrimidine-nucleoside phosphorylase: O5O45_02515.
* ATP => AMP. ATP + H2O <=> AMP + Diphosphate (R00087, EC 3.6.1.9). Catalysed by nucleoside triphosphate diphosphatase: mazG.
* GTP => GMP. GTP + H2O <=> GMP + Diphosphate (R00426, EC 3.6.1.9). Catalysed by nucleoside triphosphate diphosphatase: mazG.
* UTP => UMP. UTP + H2O <=> UMP + Diphosphate (R00662, EC 3.6.1.9, 3.6.1.-). Catalysed by nucleoside triphosphate diphosphatase: mazG; nucleoside triphosphate pyrophosphatase: O5O45_01325.
* CTP => CMP. CTP + H2O <=> CMP + Diphosphate (R00515, EC 3.6.1.9, 3.6.1.-). Catalysed by nucleoside triphosphate diphosphatase: mazG; nucleoside triphosphate pyrophosphatase: O5O45_01325.
* XTP => Xanthosine 5'-phosphate. XTP + H2O <=> Xanthosine 5'-phosphate + Diphosphate (R02720, EC 3.6.1.66). Catalysed by XTP/dITP diphosphohydrolase: O5O45_28525.
* dIDP <=> dITP. ATP + dIDP <=> ADP + dITP (R03530, EC 2.7.4.6). Catalysed by nucleoside-diphosphate kinase: ndk.
* dITP => 2'-Deoxyinosine 5'-phosphate. dITP + H2O <=> 2'-Deoxyinosine 5'-phosphate + Diphosphate (R03531, EC 3.6.1.66). Catalysed by XTP/dITP diphosphohydrolase: O5O45_28525.
* 2'-Deoxyinosine 5'-phosphate => Deoxyinosine. 2'-Deoxyinosine 5'-phosphate + H2O <=> Deoxyinosine + Orthophosphate (R12958, EC 3.1.3.5, 3.1.3.89). Catalysed by 5'/3'-nucleotidase: surE; 5'-deoxynucleotidase: yfbR; 5'-nucleotidase / UDP-sugar diphosphatase: ushA, O5O45_23660.
* Deoxyinosine <=> Hypoxanthine. Deoxyinosine + Orthophosphate <=> Hypoxanthine + 2-Deoxy-D-ribose 1-phosphate (R02748, EC 2.4.2.1). Catalysed by purine-nucleoside phosphorylase: deoD.
* XTP => XDP. XTP + H2O <=> XDP + Orthophosphate (R12589, EC 3.6.1.73). Catalysed by inosine/xanthosine triphosphatase: yjjX (O5O45_23495).
* ITP => IDP. ITP + H2O <=> IDP + Orthophosphate (R00719, EC 3.6.1.73). Catalysed by inosine/xanthosine triphosphatase: yjjX.
* IDP <=> ITP. ATP + IDP <=> ADP + ITP (R00722, EC 2.7.4.6). Catalysed by nucleoside-diphosphate kinase: ndk.
* dAMP <=> dADP. ATP + dAMP <=> ADP + dADP (R01547, EC 2.7.4.3). Catalysed by adenylate kinase: adk.
* dAMP => Deoxyadenosine. dAMP + H2O <=> Deoxyadenosine + Orthophosphate (R02088, EC 3.1.3.5, 3.1.3.89). Catalysed by 5'/3'-nucleotidase: surE; 5'-deoxynucleotidase: yfbR; 5'-nucleotidase / UDP-sugar diphosphatase: ushA, O5O45_23660.
* Deoxyadenosine <=> Adenine. Deoxyadenosine + Orthophosphate <=> Adenine + 2-Deoxy-D-ribose 1-phosphate (R02557, EC 2.4.2.1). Catalysed by purine-nucleoside phosphorylase: deoD.

Modules complete in this genome
* Adenine ribonucleotide biosynthesis, IMP => ADP,ATP (M00049)
* Guanine ribonucleotide biosynthesis, IMP => GDP,GTP (M00050)
* Pyrimidine ribonucleotide biosynthesis, UMP => UDP/UTP,CDP/CTP (M00052)
* Deoxyribonucleotide biosynthesis, ADP/GDP/CDP/UDP => dATP/dGTP/dCTP/dUTP (M00053)
* Pyrimidine deoxyribonucleotide biosynthesis, UDP => dTTP (M00938)
* Guanine ribonucleotide degradation, GMP => Urate (M00959)
* Adenine ribonucleotide degradation, AMP => Urate (M00958)
